Prevotella_stercorea_DSM_18206 (opencobra/cobratoolbox): Cell wall biosynthesis
Organism: Leyella stercorea DSM 18206
15 reactions and 15 genes.

1. glucosamine-1-phosphate N-acetyltransferase (G1PACT), EC 2.3.1.157, 2.3.1.4
   Acetyl-CoA + D-Glucosamine 1-phosphate => N-Acetyl-D-glucosamine 1-phosphate + CoA + H+  (cytosol)

2. phosphoglucosamine mutase (PGAMT), EC 5.4.2.10
   D-Glucosamine 1-phosphate <=> D-Glucosamine 6-phosphate  (cytosol)
   Genes: g.23116.CDS.528

3. DTDP-4-Dehydrorhamnose 3, 5-Epimerase (TDPDRE), EC 5.1.3.13
   dTDP-4-dehydro-6-deoxy-alpha-D-glucose(2-) => dTDP-4-dehydro-6-deoxy-L-mannose(2-)  (cytosol)
   Genes: g.23116.CDS.961 or g.23116.CDS.1249

4. UDP-N-acetylenolpyruvoylglucosamine reductase (UAPGR), EC 1.3.1.98
   H+ + NADPH + UDP-N-acetyl-3-O-(1-carboxyvinyl)-D-glucosamine => NADP+ + UDP-N-acetylmuramate  (cytosol)
   Genes: g.23116.CDS.363

5. UDP-N-acetylmuramoyl-L-alanine synthetase (UAMAS), EC 6.3.2.8
   L-alanine + ATP + UDP-N-acetylmuramate => ADP + H+ + phosphate + UDP-N-acetylmuramoyl-L-alanine  (cytosol)
   Genes: g.23116.CDS.2365

6. UDP-N-acetylmuramoyl-L-alanyl-D-glutamate synthetase (UAMAGS), EC 6.3.2.9
   ATP + D-Glutamate + UDP-N-acetylmuramoyl-L-alanine => ADP + H+ + phosphate + UDP-N-acetylmuramoyl-L-alanyl-D-glutamate  (cytosol)
   Genes: g.23116.CDS.1542

7. UDP-N-acetylmuramoyl-L-alanyl-D-glutamyl-meso-2,6-diaminopimelate synthetase (UAAGDS), EC 6.3.2.13
   meso-2,6-Diaminoheptanedioate + ATP + UDP-N-acetylmuramoyl-L-alanyl-D-glutamate => ADP + H+ + phosphate + UDP-N-acetylmuramoyl-L-alanyl-D-gamma-glutamyl-meso-2,6-diaminopimelate  (cytosol)
   Genes: g.23116.CDS.1570

8. UDP-N-acetylmuramoyl-L-alanyl-D-glutamyl-meso-2,6-diaminopimeloyl-D-alanyl-D-alanine synthetase (UGMDDS), EC 6.3.2.10
   D-Alanyl-D-alanine + ATP + UDP-N-acetylmuramoyl-L-alanyl-D-gamma-glutamyl-meso-2,6-diaminopimelate => ADP + H+ + phosphate + UDP-N-acetylmuramoyl-L-alanyl-D-glutamyl-meso-2,6-diaminopimeloyl-D-alanyl-D-alanine  (cytosol)
   Genes: g.23116.CDS.2276 or g.23116.CDS.2391

9. phospho-N-acetylmuramoyl-pentapeptide-transferase (meso-2,6-diaminopimelate) (PAPPT3), EC 2.7.8.13
   Undecaprenyl phosphate + UDP-N-acetylmuramoyl-L-alanyl-D-glutamyl-meso-2,6-diaminopimeloyl-D-alanyl-D-alanine => Undecaprenyl-diphospho-N-acetylmuramoyl-L-alanyl-D-glutamyl-meso-2,6-diaminopimeloyl-D-alanyl-D-alanine + UMP  (cytosol)
   Genes: g.23116.CDS.1428

10. UDP-N-acetylglucosamine-N-acetylmuramyl-(pentapeptide)pyrophosphoryl-undecaprenol N-acetylglucosamine transferase (UAGPT3), EC 2.4.1.227
   UDP-N-acetyl-alpha-D-glucosamine(2-) + Undecaprenyl-diphospho-N-acetylmuramoyl-L-alanyl-D-glutamyl-meso-2,6-diaminopimeloyl-D-alanyl-D-alanine => H+ + Undecaprenyl-diphospho-N-acetylmuramoyl-(N-acetylglucosamine)-L-ala-D-glu-meso-2,6-diaminopimeloyl-D-ala-D-ala + UDP  (cytosol)
   Genes: g.23116.CDS.2221

11. Peptidoglycan subunit synthesis (PEPGLY)
   Peptidoglycan polymer (n-1 subunits) + H+ + Undecaprenyl-diphospho-N-acetylmuramoyl-(N-acetylglucosamine)-L-ala-D-glu-meso-2,6-diaminopimeloyl-D-ala-D-ala => Peptidoglycan polymer (n subunits) + CO2 + Undecaprenyl diphosphate  (cytosol)
   Genes: g.23116.CDS.1086

12. undecaprenyl-diphosphatase (UDCPDP)
   H2O + Undecaprenyl diphosphate => H+ + phosphate + Undecaprenyl phosphate  (cytosol)
   Genes: g.23116.CDS.1130

13. phospho-N-acetylmuramoyl-pentapeptide-transferase (gamma-glutamate) (PAPPT2), EC 2.7.8.13
   UDP-N-acetylmuramoyl-L-alanyl-gamma-D-glutamyl-L-lysyl-D-alanyl-D-alanine + Undecaprenyl phosphate => Undecaprenyl-diphospho-N-acetylmuramoyl-L-alanyl-gamma-D-glutamyl-L-lysyl-D-alanyl-D-alanine + UMP  (cytosol)
   Genes: g.23116.CDS.1428

14. UDP-N-acetylglucosamine-N-acetylmuramyl-(pentapeptide)pyrophosphoryl-undecaprenol N-acetylglucosamine transferase (UAGPT2), EC 2.4.1.227
   Undecaprenyl-diphospho-N-acetylmuramoyl-L-alanyl-gamma-D-glutamyl-L-lysyl-D-alanyl-D-alanine + UDP-N-acetyl-alpha-D-glucosamine(2-) => H+ + Undecaprenyl-diphospho-N-acetylmuramoyl-(N-acetylglucosamine)-L-alanyl-gamma-D-glutamyl-L-lysyl-D-alanyl-D-alanine + UDP  (cytosol)
   Genes: g.23116.CDS.2221

15. URFGTT, EC 2.1.1.163, 2.1.1.201
   2-Octaprenyl-6-methoxy-1,4-benzoquinone + S-Adenosyl-L-methionine => 2-Octaprenyl-3-methyl-6-methoxy-1,4-benzoquinone + S-Adenosyl-L-homocysteine + H+  (cytosol)
   Genes: g.23116.CDS.693 or g.23116.CDS.1647

Genes: g.23116.CDS.1428, g.23116.CDS.1086, g.23116.CDS.528, g.23116.CDS.961, g.23116.CDS.1249, g.23116.CDS.1570, g.23116.CDS.2221, g.23116.CDS.1542, g.23116.CDS.2365, g.23116.CDS.363, g.23116.CDS.1130, g.23116.CDS.2276, g.23116.CDS.2391, g.23116.CDS.693, g.23116.CDS.1647